Transport reactions in Homo sapiens (part 4 of 21)
Subsystem of blankName (saracardoso/Metabolic_Models), a genome-scale metabolic model of Homo sapiens. It holds 4034 reactions and 586 genes.

500. MAR05582
   arginine [cytosol] + ornithine [extracellular] <-> arginine [extracellular] + ornithine [cytosol]
   Genes: SLC7A6 or SLC7A5
   Evidence: PMID 14770309, 14770310

501. MAR05583
   arginine [cytosol] + histidine [extracellular] <-> arginine [extracellular] + histidine [cytosol]
   Genes: SLC7A6 or SLC7A5
   Evidence: PMID 14770309, 14770310

502. MAR05584
   arginine [cytosol] + citrulline [extracellular] <-> arginine [extracellular] + citrulline [cytosol]
   Genes: SLC7A6 or SLC7A5
   Evidence: PMID 14770309, 14770310

503. MAR05923
   arginine [extracellular] + glycine [cytosol] -> arginine [cytosol] + glycine [extracellular]
   Genes: SLC7A9 and SLC7A6 and SLC3A1
   Evidence: PMID 14770309, 14770310

504. MAR05828
   arginine [cytosol] + glycine [extracellular] + Na+ [extracellular] -> arginine [extracellular] + glycine [cytosol] + Na+ [cytosol]
   Genes: SLC7A6
   Evidence: PMID 14770309, 14770310

505. MAR05925
   arginine [extracellular] + glutamine [cytosol] -> arginine [cytosol] + glutamine [extracellular]
   Genes: SLC7A9 and SLC7A6 and SLC3A1
   Evidence: PMID 14770309, 14770310

506. MAR05838
   arginine [cytosol] + glutamine [extracellular] + Na+ [extracellular] -> arginine [extracellular] + glutamine [cytosol] + Na+ [cytosol]
   Genes: SLC7A6
   Evidence: PMID 14770309, 14770310

507. MAR05926
   arginine [extracellular] + serine [cytosol] -> arginine [cytosol] + serine [extracellular]
   Genes: SLC7A9 and SLC7A6 and SLC3A1
   Evidence: PMID 14770309, 14770310

508. MAR05843
   arginine [cytosol] + Na+ [extracellular] + serine [extracellular] -> arginine [extracellular] + Na+ [cytosol] + serine [cytosol]
   Genes: SLC7A6
   Evidence: PMID 14770309, 14770310

509. MAR05927
   arginine [extracellular] + methionine [cytosol] -> arginine [cytosol] + methionine [extracellular]
   Genes: SLC7A9 and SLC7A6 and SLC3A1
   Evidence: PMID 14770309, 14770310

510. MAR05848
   arginine [cytosol] + methionine [extracellular] + Na+ [extracellular] -> arginine [extracellular] + methionine [cytosol] + Na+ [cytosol]
   Genes: SLC7A6
   Evidence: PMID 14770309, 14770310

511. MAR05928
   arginine [extracellular] + tryptophan [cytosol] -> arginine [cytosol] + tryptophan [extracellular]
   Genes: SLC7A9 and SLC7A6 and SLC3A1
   Evidence: PMID 14770309, 14770310

512. MAR05853
   arginine [cytosol] + Na+ [extracellular] + tryptophan [extracellular] -> arginine [extracellular] + Na+ [cytosol] + tryptophan [cytosol]
   Genes: SLC7A6
   Evidence: PMID 14770309, 14770310

513. MAR05929
   arginine [extracellular] + phenylalanine [cytosol] -> arginine [cytosol] + phenylalanine [extracellular]
   Genes: SLC7A9 and SLC7A6 and SLC3A1
   Evidence: PMID 14770309, 14770310

514. MAR05858
   arginine [cytosol] + Na+ [extracellular] + phenylalanine [extracellular] -> arginine [extracellular] + Na+ [cytosol] + phenylalanine [cytosol]
   Genes: SLC7A6
   Evidence: PMID 14770309, 14770310

515. MAR05930
   arginine [extracellular] + tyrosine [cytosol] -> arginine [cytosol] + tyrosine [extracellular]
   Genes: SLC7A9 and SLC7A6 and SLC3A1
   Evidence: PMID 14770309, 14770310

516. MAR05863
   arginine [cytosol] + Na+ [extracellular] + tyrosine [extracellular] -> arginine [extracellular] + Na+ [cytosol] + tyrosine [cytosol]
   Genes: SLC7A6
   Evidence: PMID 14770309, 14770310

517. MAR05931
   arginine [extracellular] + cysteine [cytosol] -> arginine [cytosol] + cysteine [extracellular]
   Genes: SLC7A9 and SLC7A6 and SLC3A1
   Evidence: PMID 14770309, 14770310

518. MAR05868
   arginine [cytosol] + cysteine [extracellular] + Na+ [extracellular] -> arginine [extracellular] + cysteine [cytosol] + Na+ [cytosol]
   Genes: SLC7A6
   Evidence: PMID 14770309, 14770310

519. MAR05932
   arginine [extracellular] + leucine [cytosol] -> arginine [cytosol] + leucine [extracellular]
   Genes: SLC7A9 and SLC7A6 and SLC3A1
   Evidence: PMID 14770309, 14770310

520. MAR05873
   arginine [cytosol] + leucine [extracellular] + Na+ [extracellular] -> arginine [extracellular] + leucine [cytosol] + Na+ [cytosol]
   Genes: SLC7A6 or SLC7A7 or SLC3A2
   Evidence: PMID 14770309, 14770310 Closed in the default model.

521. MAR05933
   arginine [extracellular] + proline [cytosol] -> arginine [cytosol] + proline [extracellular]
   Genes: SLC7A9 and SLC7A6 and SLC3A1
   Evidence: PMID 14770309, 14770310

522. MAR05878
   arginine [cytosol] + Na+ [extracellular] + proline [extracellular] -> arginine [extracellular] + Na+ [cytosol] + proline [cytosol]
   Genes: SLC7A6
   Evidence: PMID 14770309, 14770310

523. MAR05934
   arginine [extracellular] + asparagine [cytosol] -> arginine [cytosol] + asparagine [extracellular]
   Genes: SLC7A9 and SLC7A6 and SLC3A1
   Evidence: PMID 14770309, 14770310

524. MAR05883
   arginine [cytosol] + asparagine [extracellular] + Na+ [extracellular] -> arginine [extracellular] + asparagine [cytosol] + Na+ [cytosol]
   Genes: SLC7A6
   Evidence: PMID 14770309, 14770310

525. MAR05935
   arginine [extracellular] + valine [cytosol] -> arginine [cytosol] + valine [extracellular]
   Genes: SLC7A9 and SLC7A6 and SLC3A1
   Evidence: PMID 14770309, 14770310

526. MAR05888
   arginine [cytosol] + Na+ [extracellular] + valine [extracellular] -> arginine [extracellular] + Na+ [cytosol] + valine [cytosol]
   Genes: SLC7A6
   Evidence: PMID 14770309, 14770310

527. MAR05936
   arginine [extracellular] + threonine [cytosol] -> arginine [cytosol] + threonine [extracellular]
   Genes: SLC7A9 and SLC7A6 and SLC3A1
   Evidence: PMID 14770309, 14770310

528. MAR05893
   arginine [cytosol] + Na+ [extracellular] + threonine [extracellular] -> arginine [extracellular] + Na+ [cytosol] + threonine [cytosol]
   Genes: SLC7A6
   Evidence: PMID 14770309, 14770310

529. MAR05937
   arginine [extracellular] + homoserine [cytosol] -> arginine [cytosol] + homoserine [extracellular]
   Genes: SLC7A9 and SLC7A6 and SLC3A1
   Evidence: PMID 14770309, 14770310

530. MAR05898
   arginine [cytosol] + homoserine [extracellular] + Na+ [extracellular] -> arginine [extracellular] + homoserine [cytosol] + Na+ [cytosol]
   Genes: SLC7A6
   Evidence: PMID 14770309, 14770310

531. MAR05938
   arginine [extracellular] + isoleucine [cytosol] -> arginine [cytosol] + isoleucine [extracellular]
   Genes: SLC7A9 and SLC7A6 and SLC3A1
   Evidence: PMID 14770309, 14770310

532. MAR05903
   arginine [cytosol] + isoleucine [extracellular] + Na+ [extracellular] -> arginine [extracellular] + isoleucine [cytosol] + Na+ [cytosol]
   Genes: SLC7A6
   Evidence: PMID 14770309, 14770310

533. MAR08629
   arginine [extracellular] + Na+ [extracellular] -> arginine [cytosol] + Na+ [cytosol]
   Genes: SLC6A14 Closed in the default model.

534. MAR06299
   arginine [cytosol] + lysine [mitochondria] + H+ [inner mitochondria] -> arginine [mitochondria] + H+ [mitochondria] + lysine [cytosol]
   Genes: SLC25A2
   Evidence: PMID 14598172 Closed in the default model.

535. MAR06300
   arginine [mitochondria] + lysine [cytosol] + H+ [inner mitochondria] -> arginine [cytosol] + H+ [mitochondria] + lysine [mitochondria]
   Genes: SLC25A2
   Evidence: PMID 14598172 Closed in the default model.

536. MAR06308
   arginine [cytosol] + ornithine [mitochondria] + H+ [inner mitochondria] -> arginine [mitochondria] + H+ [mitochondria] + ornithine [cytosol]
   Genes: SLC25A15 or SLC25A2
   Evidence: PMID 14598172

537. MAR06307
   arginine [mitochondria] + ornithine [cytosol] + H+ [inner mitochondria] -> arginine [cytosol] + H+ [mitochondria] + ornithine [mitochondria]
   Genes: SLC25A15 or SLC25A2
   Evidence: PMID 14598172 Closed in the default model.

538. MAR06310
   arginine [cytosol] + histidine [mitochondria] + H+ [inner mitochondria] -> arginine [mitochondria] + H+ [mitochondria] + histidine [cytosol]
   Genes: SLC25A2
   Evidence: PMID 14598172 Closed in the default model.

539. MAR06309
   arginine [mitochondria] + H+ [cytosol] + histidine [cytosol] -> arginine [cytosol] + H+ [mitochondria] + histidine [mitochondria]
   Genes: SLC25A2
   Evidence: PMID 14598172 Closed in the default model.

540. MAR06312
   arginine [cytosol] + citrulline [mitochondria] + H+ [inner mitochondria] -> arginine [mitochondria] + citrulline [cytosol] + H+ [mitochondria]
   Genes: SLC25A2
   Evidence: PMID 14598172 Closed in the default model.

541. MAR06311
   arginine [mitochondria] + citrulline [cytosol] + H+ [cytosol] -> arginine [cytosol] + citrulline [mitochondria] + H+ [mitochondria]
   Genes: SLC25A2
   Evidence: PMID 14598172 Closed in the default model.

542. MAR06323
   arginine [cytosol] + H+ [inner mitochondria] -> arginine [mitochondria] + H+ [mitochondria]
   Genes: SLC25A15 or SLC25A2
   Evidence: PMID 14598172, 18406340 Closed in the default model.

543. MAR06324
   arginine [mitochondria] + H+ [cytosol] -> arginine [cytosol] + H+ [mitochondria]
   Genes: SLC25A15 or SLC25A2
   Evidence: PMID 14598172, 8132483 Closed in the default model.

544. Arginine Mitochondrial Transport via Ornithine Carrier, EC 4.3.2.1
   arginine [cytosol] + H+ [mitochondria] -> arginine [mitochondria] + H+ [cytosol]
   Genes: SLC25A15 or SLC25A2
   Evidence: PMID 14598172 Closed in the default model.

545. Transport of Glutamine by Y+Lat1 Or Y+Lat2 with Symporter of H
   arginine [cytosol] + glutamine [extracellular] + H+ [extracellular] -> arginine [extracellular] + glutamine [cytosol] + H+ [cytosol]
   Genes: (SLC7A6 and SLC3A2) or (SLC7A7 and SLC3A2)
   Evidence: PMID 11546643, 18195088

546. MAR09592
   arginine [extracellular] + chloride [extracellular] + 2 Na+ [extracellular] -> arginine [cytosol] + chloride [cytosol] + 2 Na+ [cytosol]
   Genes: SLC6A9 or SLC6A14 Closed in the default model.

547. Transport of L-Histidine by Y+Lat1 Or Y+Lat2 Transporters
   arginine [cytosol] + histidine [extracellular] + Na+ [extracellular] -> arginine [extracellular] + histidine [cytosol] + Na+ [cytosol]
   Genes: (SLC7A6 and SLC3A2) or (SLC7A7 and SLC3A2)
   Evidence: PMID 11546643, 18195088

548. Arginine Transport by B0At3
   arginine [extracellular] + chloride [extracellular] + Na+ [extracellular] -> arginine [cytosol] + chloride [cytosol] + Na+ [cytosol]
   Genes: CLTRN and SLC6A18 Closed in the default model.

549. Transport of Histidine by Y+Lat1 Or Y+Lat2 with Symporter of H
   arginine [cytosol] + H+ [extracellular] + histidine [extracellular] -> arginine [extracellular] + H+ [cytosol] + histidine [cytosol]
   Genes: (SLC7A6 and SLC3A2) or (SLC7A7 and SLC3A2)
   Evidence: PMID 11546643, 18195088

550. Putrescine Export via Putrescine/Arginine Exchanger, EC 3.6.3.44
   arginine [extracellular] + putrescine [cytosol] -> arginine [cytosol] + putrescine [extracellular]
   Genes: SLC7A7 and SLC3A2

551. Transport of Leucine by Y+Lat1 Or Y+Lat2 with Symporter of H
   arginine [cytosol] + H+ [extracellular] + leucine [extracellular] -> arginine [extracellular] + H+ [cytosol] + leucine [cytosol]
   Genes: (SLC7A6 and SLC3A2) or (SLC7A7 and SLC3A2)
   Evidence: PMID 11546643, 18195088

552. Transport by Y+Lat-2 into Extracellular Space
   arginine [extracellular] + N1-acetylspermidine [cytosol] -> arginine [cytosol] + N1-acetylspermidine [extracellular]
   Genes: SLC7A6 and SLC3A2
   Evidence: PMID 18660501

553. Transport of Methionine by Y+Lat1 Or Y+Lat2 with Symporter of H
   arginine [cytosol] + H+ [extracellular] + methionine [extracellular] -> arginine [extracellular] + H+ [cytosol] + methionine [cytosol]
   Genes: (SLC7A6 and SLC3A2) or (SLC7A7 and SLC3A2)
   Evidence: PMID 11546643, 18195088

554. MAR05073
   methionine [cytosol] -> methionine [extracellular]
   Genes: (SLC7A8 and SLC3A2) or SLC7A2 or SLC7A5 or SLC36A1 or SLC7A1 or SLC43A1 or SLC7A7 or SLC7A3 or SLC43A2
   Evidence: PMID 12930836, 16288981, 911815, 10049700, 10574970, 11389679, 11557028, 11564694, 12824232, 14574404 Closed in the default model.

555. MAR05324
   methionine [extracellular] + Na+ [extracellular] -> methionine [cytosol] + Na+ [cytosol]
   Genes: SLC6A15 or SLC38A1 or SLC38A2 or SLC38A4 or SLC6A19 or SLC22A5 or SLC6A14
   Evidence: PMID 12845534 Closed in the default model.

556. MAR05461
   glycine [cytosol] + methionine [extracellular] <-> glycine [extracellular] + methionine [cytosol]
   Genes: SLC7A5
   Evidence: PMID 14770309, 14770310

557. MAR05076
   glycine [extracellular] -> glycine [cytosol]
   Genes: (SLC7A8 and SLC3A2) or SLC7A2 or SLC7A5 or SLC36A1 or SLC7A10 or SLC7A1 or SLC43A1 or SLC7A7 or SLC6A18 or SLC7A3 or SLC43A2
   Evidence: PMID 12930836, 16288981, 911815, 10049700, 10574970, 11389679, 11557028, 11564694, 12824232, 14574404 Closed in the default model.

558. MAR05459
   glutamine [cytosol] + glycine [extracellular] <-> glutamine [extracellular] + glycine [cytosol]
   Genes: SLC7A5
   Evidence: PMID 14770309, 14770310

559. MAR05308
   glutamine [extracellular] + Na+ [extracellular] -> glutamine [cytosol] + Na+ [cytosol]
   Genes: SLC6A15 or SLC1A5 or SLC38A1 or SLC38A2 or SLC38A4 or SLC6A19 or SLC6A14
   Evidence: PMID 12845534, 10823827, 11452978, 15632147 Closed in the default model.

560. MAR05078
   glutamine [cytosol] -> glutamine [extracellular]
   Genes: (SLC7A8 and SLC3A2) or SLC7A2 or SLC7A5 or SLC36A1 or SLC7A1 or SLC43A1 or SLC7A7 or SLC7A3 or SLC43A2
   Evidence: PMID 12930836, 16288981, 911815, 10049700, 10574970, 11389679, 11557028, 11564694, 12824232, 14574404 Closed in the default model.

561. MAR05310
   glutamine [extracellular] + H+ [cytosol] + 2 Na+ [extracellular] -> glutamine [cytosol] + H+ [extracellular] + 2 Na+ [cytosol]
   Genes: SLC38A5 or SLC38A3

562. MAR05487
   glutamine [cytosol] + serine [extracellular] -> glutamine [extracellular] + serine [cytosol]
   Genes: SLC7A5 or SLC7A10 or SLC3A2
   Evidence: PMID 14770309, 14770310 Closed in the default model.

563. MAR05488
   glutamine [cytosol] + methionine [extracellular] <-> glutamine [extracellular] + methionine [cytosol]
   Genes: SLC7A5
   Evidence: PMID 14770309, 14770310

564. MAR05489
   glutamine [cytosol] + tryptophan [extracellular] <-> glutamine [extracellular] + tryptophan [cytosol]
   Genes: SLC7A5
   Evidence: PMID 14770309, 14770310

565. MAR05490
   glutamine [cytosol] + phenylalanine [extracellular] <-> glutamine [extracellular] + phenylalanine [cytosol]
   Genes: SLC7A5
   Evidence: PMID 14770309, 14770310

566. MAR05491
   glutamine [cytosol] + tyrosine [extracellular] <-> glutamine [extracellular] + tyrosine [cytosol]
   Genes: SLC7A5
   Evidence: PMID 14770309, 14770310

567. MAR05492
   cysteine [cytosol] + glutamine [extracellular] <-> cysteine [extracellular] + glutamine [cytosol]
   Genes: (SLC7A10 and SLC3A2) or (SLC7A5 and SLC3A2)
   Evidence: PMID 14770309, 14770310

568. MAR05084
   cysteine [extracellular] -> cysteine [cytosol]
   Genes: (SLC7A8 and SLC3A2) or SLC7A2 or SLC7A5 or SLC36A1 or SLC7A10 or SLC7A1 or SLC43A1 or SLC7A7 or SLC7A3 or SLC43A2
   Evidence: PMID 12930836, 16288981, 911815, 10049700, 10574970, 11389679, 11557028, 11564694, 12824232, 14574404 Closed in the default model.

569. MAR05465
   cysteine [cytosol] + glycine [extracellular] <-> cysteine [extracellular] + glycine [cytosol]
   Genes: (SLC7A8 and SLC3A2) or SLC7A5
   Evidence: PMID 14770309, 14770310

570. MAR05504
   cysteine [cytosol] + serine [extracellular] <-> cysteine [extracellular] + serine [cytosol]
   Genes: SLC7A5
   Evidence: PMID 14770309, 14770310

571. MAR05515
   cysteine [cytosol] + methionine [extracellular] <-> cysteine [extracellular] + methionine [cytosol]
   Genes: SLC7A5
   Evidence: PMID 14770309, 14770310

572. MAR05525
   cysteine [cytosol] + tryptophan [extracellular] <-> cysteine [extracellular] + tryptophan [cytosol]
   Genes: SLC7A5
   Evidence: PMID 14770309, 14770310

573. MAR05542
   cysteine [cytosol] + tyrosine [extracellular] <-> cysteine [extracellular] + tyrosine [cytosol]
   Genes: SLC7A5
   Evidence: PMID 14770309, 14770310

574. MAR05550
   cysteine [extracellular] + leucine [cytosol] -> cysteine [cytosol] + leucine [extracellular]
   Genes: SLC7A9 and SLC3A1
   Evidence: PMID 14770309, 14770310 Closed in the default model.

575. MAR05534
   cysteine [cytosol] + phenylalanine [extracellular] -> cysteine [extracellular] + phenylalanine [cytosol]
   Genes: SLC7A5 or ABCA1
   Evidence: PMID 14770309, 14770310 Closed in the default model.

576. MAR05551
   cysteine [cytosol] + proline [extracellular] <-> cysteine [extracellular] + proline [cytosol]
   Genes: SLC7A5
   Evidence: PMID 14770309, 14770310

577. MAR05552
   asparagine [cytosol] + cysteine [extracellular] <-> asparagine [extracellular] + cysteine [cytosol]
   Genes: SLC7A5
   Evidence: PMID 14770309, 14770310

578. MAR05088
   asparagine [extracellular] -> asparagine [cytosol]
   Genes: (SLC7A8 and SLC3A2) or SLC7A2 or SLC7A5 or SLC36A1 or SLC7A1 or SLC43A1 or SLC7A7 or SLC7A3 or SLC43A2
   Evidence: PMID 12930836, 16288981, 911815, 10049700, 10574970, 11389679, 11557028, 11564694, 12824232, 14574404 Closed in the default model.

579. MAR05468
   asparagine [cytosol] + glycine [extracellular] <-> asparagine [extracellular] + glycine [cytosol]
   Genes: SLC7A5
   Evidence: PMID 14770309, 14770310

580. MAR05311
   asparagine [extracellular] + Na+ [extracellular] -> asparagine [cytosol] + Na+ [cytosol]
   Genes: SLC6A15 or SLC38A1 or SLC38A2 or SLC38A4 or SLC6A14
   Evidence: PMID 12845534, 10823827, 11452978, 15632147 Closed in the default model.

581. MAR05495
   asparagine [cytosol] + glutamine [extracellular] <-> asparagine [extracellular] + glutamine [cytosol]
   Genes: SLC7A5
   Evidence: PMID 14770309, 14770310

582. MAR05313
   asparagine [extracellular] + H+ [cytosol] + 2 Na+ [extracellular] -> asparagine [cytosol] + H+ [extracellular] + 2 Na+ [cytosol]
   Genes: SLC38A5 or SLC38A3

583. MAR05507
   asparagine [cytosol] + serine [extracellular] <-> asparagine [extracellular] + serine [cytosol]
   Genes: SLC7A5
   Evidence: PMID 14770309, 14770310

584. MAR05518
   asparagine [cytosol] + methionine [extracellular] <-> asparagine [extracellular] + methionine [cytosol]
   Genes: SLC7A5
   Evidence: PMID 14770309, 14770310

585. MAR05545
   asparagine [cytosol] + tyrosine [extracellular] <-> asparagine [extracellular] + tyrosine [cytosol]
   Genes: SLC7A5
   Evidence: PMID 14770309, 14770310

586. MAR05558
   asparagine [cytosol] + leucine [extracellular] <-> asparagine [extracellular] + leucine [cytosol]
   Genes: SLC7A5
   Evidence: PMID 14770309, 14770310

587. MAR05563
   asparagine [cytosol] + proline [extracellular] <-> asparagine [extracellular] + proline [cytosol]
   Genes: SLC7A5
   Evidence: PMID 14770309, 14770310

588. MAR05568
   asparagine [cytosol] + valine [extracellular] <-> asparagine [extracellular] + valine [cytosol]
   Genes: SLC7A5
   Evidence: PMID 14770309, 14770310

589. MAR05569
   asparagine [cytosol] + threonine [extracellular] <-> asparagine [extracellular] + threonine [cytosol]
   Genes: SLC7A5
   Evidence: PMID 14770309, 14770310

590. MAR05570
   asparagine [cytosol] + homoserine [extracellular] <-> asparagine [extracellular] + homoserine [cytosol]
   Genes: SLC7A5
   Evidence: PMID 14770309, 14770310

591. MAR05571
   asparagine [cytosol] + isoleucine [extracellular] <-> asparagine [extracellular] + isoleucine [cytosol]
   Genes: SLC7A5
   Evidence: PMID 14770309, 14770310

592. MAR05752
   asparagine [extracellular] + glycine [cytosol] + Na+ [extracellular] -> asparagine [cytosol] + glycine [extracellular] + Na+ [cytosol]
   Genes: SLC7A6
   Evidence: PMID 14770309, 14770310

593. MAR05528
   asparagine [cytosol] + tryptophan [extracellular] -> asparagine [extracellular] + tryptophan [cytosol]
   Genes: SLC7A5 or ABCA1
   Evidence: PMID 14770309, 14770310 Closed in the default model.

594. MAR05754
   asparagine [extracellular] + glutamine [cytosol] + Na+ [extracellular] -> asparagine [cytosol] + glutamine [extracellular] + Na+ [cytosol]
   Genes: SLC7A6 or SLC1A5
   Evidence: PMID 14770309, 14770310

595. MAR05537
   asparagine [cytosol] + phenylalanine [extracellular] -> asparagine [extracellular] + phenylalanine [cytosol]
   Genes: SLC7A5 or ABCA1
   Evidence: PMID 14770309, 14770310 Closed in the default model.

596. MAR05755
   asparagine [extracellular] + Na+ [extracellular] + serine [cytosol] -> asparagine [cytosol] + Na+ [cytosol] + serine [extracellular]
   Genes: SLC7A6 or SLC1A5
   Evidence: PMID 14770309, 14770310

597. MAR05597
   asparagine [cytosol] + glycine [extracellular] + Na+ [extracellular] -> asparagine [extracellular] + glycine [cytosol] + Na+ [cytosol]
   Genes: SLC7A6 or SLC7A5
   Evidence: PMID 14770309, 14770310

598. MAR05756
   asparagine [extracellular] + methionine [cytosol] + Na+ [extracellular] -> asparagine [cytosol] + methionine [extracellular] + Na+ [cytosol]
   Genes: SLC7A6
   Evidence: PMID 14770309, 14770310

599. MAR05627
   asparagine [cytosol] + glutamine [extracellular] + Na+ [extracellular] -> asparagine [extracellular] + glutamine [cytosol] + Na+ [cytosol]
   Genes: SLC7A6 or SLC1A5
   Evidence: PMID 14770309, 14770310

600. MAR05757
   asparagine [extracellular] + Na+ [extracellular] + tryptophan [cytosol] -> asparagine [cytosol] + Na+ [cytosol] + tryptophan [extracellular]
   Genes: SLC7A6
   Evidence: PMID 14770309, 14770310

601. MAR05642
   asparagine [cytosol] + Na+ [extracellular] + serine [extracellular] -> asparagine [extracellular] + Na+ [cytosol] + serine [cytosol]
   Genes: SLC7A6 or SLC1A5
   Evidence: PMID 14770309, 14770310

602. MAR05758
   asparagine [extracellular] + Na+ [extracellular] + phenylalanine [cytosol] -> asparagine [cytosol] + Na+ [cytosol] + phenylalanine [extracellular]
   Genes: SLC7A6
   Evidence: PMID 14770309, 14770310

603. MAR05657
   asparagine [cytosol] + methionine [extracellular] + Na+ [extracellular] -> asparagine [extracellular] + methionine [cytosol] + Na+ [cytosol]
   Genes: SLC7A6 or SLC7A5
   Evidence: PMID 14770309, 14770310

604. MAR05759
   asparagine [extracellular] + Na+ [extracellular] + tyrosine [cytosol] -> asparagine [cytosol] + Na+ [cytosol] + tyrosine [extracellular]
   Genes: SLC7A6
   Evidence: PMID 14770309, 14770310

605. MAR05672
   asparagine [cytosol] + Na+ [extracellular] + tryptophan [extracellular] -> asparagine [extracellular] + Na+ [cytosol] + tryptophan [cytosol]
   Genes: SLC7A6 or SLC7A5
   Evidence: PMID 14770309, 14770310

606. MAR05760
   asparagine [extracellular] + cysteine [cytosol] + Na+ [extracellular] -> asparagine [cytosol] + cysteine [extracellular] + Na+ [cytosol]
   Genes: SLC7A6 or SLC1A5
   Evidence: PMID 14770309, 14770310

607. MAR05687
   asparagine [cytosol] + Na+ [extracellular] + phenylalanine [extracellular] -> asparagine [extracellular] + Na+ [cytosol] + phenylalanine [cytosol]
   Genes: SLC7A6
   Evidence: PMID 14770309, 14770310

608. MAR05761
   asparagine [extracellular] + leucine [cytosol] + Na+ [extracellular] -> asparagine [cytosol] + leucine [extracellular] + Na+ [cytosol]
   Genes: SLC7A6
   Evidence: PMID 14770309, 14770310

609. MAR05702
   asparagine [cytosol] + Na+ [extracellular] + tyrosine [extracellular] -> asparagine [extracellular] + Na+ [cytosol] + tyrosine [cytosol]
   Genes: SLC7A6
   Evidence: PMID 14770309, 14770310

610. MAR05762
   asparagine [extracellular] + Na+ [extracellular] + proline [cytosol] -> asparagine [cytosol] + Na+ [cytosol] + proline [extracellular]
   Genes: SLC7A6
   Evidence: PMID 14770309, 14770310

611. MAR05717
   asparagine [cytosol] + cysteine [extracellular] + Na+ [extracellular] -> asparagine [extracellular] + cysteine [cytosol] + Na+ [cytosol]
   Genes: SLC7A6 or SLC1A5 or SLC1A4
   Evidence: PMID 14770309, 14770310 Closed in the default model.

612. MAR05763
   asparagine [extracellular] + Na+ [extracellular] + valine [cytosol] -> asparagine [cytosol] + Na+ [cytosol] + valine [extracellular]
   Genes: SLC7A6
   Evidence: PMID 14770309, 14770310

613. MAR05732
   asparagine [cytosol] + leucine [extracellular] + Na+ [extracellular] -> asparagine [extracellular] + leucine [cytosol] + Na+ [cytosol]
   Genes: SLC7A6
   Evidence: PMID 14770309, 14770310

614. MAR05764
   asparagine [extracellular] + Na+ [extracellular] + threonine [cytosol] -> asparagine [cytosol] + Na+ [cytosol] + threonine [extracellular]
   Genes: SLC7A6 or SLC1A5
   Evidence: PMID 14770309, 14770310

615. MAR05747
   asparagine [cytosol] + Na+ [extracellular] + proline [extracellular] -> asparagine [extracellular] + Na+ [cytosol] + proline [cytosol]
   Genes: SLC7A6
   Evidence: PMID 14770309, 14770310

616. MAR05765
   asparagine [extracellular] + homoserine [cytosol] + Na+ [extracellular] -> asparagine [cytosol] + homoserine [extracellular] + Na+ [cytosol]
   Genes: SLC7A6
   Evidence: PMID 14770309, 14770310

617. MAR05778
   asparagine [cytosol] + Na+ [extracellular] + valine [extracellular] -> asparagine [extracellular] + Na+ [cytosol] + valine [cytosol]
   Genes: SLC7A6
   Evidence: PMID 14770309, 14770310

618. MAR05766
   asparagine [extracellular] + isoleucine [cytosol] + Na+ [extracellular] -> asparagine [cytosol] + isoleucine [extracellular] + Na+ [cytosol]
   Genes: SLC7A6
   Evidence: PMID 14770309, 14770310

619. MAR05793
   asparagine [cytosol] + Na+ [extracellular] + threonine [extracellular] -> asparagine [extracellular] + Na+ [cytosol] + threonine [cytosol]
   Genes: SLC7A6 or SLC1A5
   Evidence: PMID 14770309, 14770310

620. MAR05882
   asparagine [extracellular] + lysine [cytosol] + Na+ [extracellular] -> asparagine [cytosol] + lysine [extracellular] + Na+ [cytosol]
   Genes: SLC7A6
   Evidence: PMID 14770309, 14770310

621. MAR05808
   asparagine [cytosol] + homoserine [extracellular] + Na+ [extracellular] -> asparagine [extracellular] + homoserine [cytosol] + Na+ [cytosol]
   Genes: SLC7A6
   Evidence: PMID 14770309, 14770310

622. MAR05884
   asparagine [extracellular] + Na+ [extracellular] + ornithine [cytosol] -> asparagine [cytosol] + Na+ [cytosol] + ornithine [extracellular]
   Genes: SLC7A6
   Evidence: PMID 14770309, 14770310

623. MAR05823
   asparagine [cytosol] + isoleucine [extracellular] + Na+ [extracellular] -> asparagine [extracellular] + isoleucine [cytosol] + Na+ [cytosol]
   Genes: SLC7A6
   Evidence: PMID 14770309, 14770310

624. MAR05885
   asparagine [extracellular] + histidine [cytosol] + Na+ [extracellular] -> asparagine [cytosol] + histidine [extracellular] + Na+ [cytosol]
   Genes: SLC7A6
   Evidence: PMID 14770309, 14770310

625. MAR05918
   asparagine [cytosol] + lysine [extracellular] -> asparagine [extracellular] + lysine [cytosol]
   Genes: SLC7A9 and SLC7A6 and SLC3A1
   Evidence: PMID 14770309, 14770310

626. MAR05886
   asparagine [extracellular] + citrulline [cytosol] + Na+ [extracellular] -> asparagine [cytosol] + citrulline [extracellular] + Na+ [cytosol]
   Genes: SLC7A6
   Evidence: PMID 14770309, 14770310

627. MAR05950
   asparagine [cytosol] + ornithine [extracellular] -> asparagine [extracellular] + ornithine [cytosol]
   Genes: SLC7A9 and SLC7A6 and SLC3A1
   Evidence: PMID 14770309, 14770310

628. MAR06382
   asparagine [extracellular] + H+ [cytosol] + Na+ [extracellular] -> asparagine [cytosol] + H+ [extracellular] + Na+ [cytosol]
   Genes: SLC38A5 or SLC38A1 or SLC38A2 or SLC38A4 or SLC6A14
   Evidence: PMID 12845534 Closed in the default model.

629. MAR05966
   asparagine [cytosol] + histidine [extracellular] -> asparagine [extracellular] + histidine [cytosol]
   Genes: SLC7A9 and SLC7A6 and SLC3A1
   Evidence: PMID 14770309, 14770310

630. Transport of L-Asparagine by Atb0 Transporter
   asparagine [extracellular] + chloride [extracellular] + 2 Na+ [extracellular] -> asparagine [cytosol] + chloride [cytosol] + 2 Na+ [cytosol]
   Genes: SLC6A14
   Evidence: PMID 18195088 Closed in the default model.

631. MAR05982
   asparagine [cytosol] + citrulline [extracellular] -> asparagine [extracellular] + citrulline [cytosol]
   Genes: SLC7A9 and SLC7A6 and SLC3A1
   Evidence: PMID 14770309, 14770310

632. Asparagine Transport by B0At3
   asparagine [extracellular] + chloride [extracellular] + Na+ [extracellular] -> asparagine [cytosol] + chloride [cytosol] + Na+ [cytosol]
   Genes: CLTRN and SLC6A18 Closed in the default model.

633. MAR05096
   asparagine [cytosol] -> asparagine [mitochondria]
   Evidence: PMID 11452978 Closed in the default model.

634. MAR04849
   citrulline [cytosol] -> citrulline [extracellular]
   Genes: SLC7A2
   Evidence: PMID 14770310, 11004451, 15465786, 16082501, 17466261, 7718542, 10049700, 10072483, 10391915, 10574970, 11311135, 11389679, 11557028, 11564694, 11742812, 11827462, 12117417, 12824232, 14574404, 7690540, 9751058, 9759917, 12883891, 16288981, 1904693, 4424190, 6432599, 9868191 Closed in the default model.

635. MAR04995
   citrulline [extracellular] + H+ [extracellular] + ornithine [cytosol] -> citrulline [cytosol] + H+ [cytosol] + ornithine [extracellular]
   Evidence: PMID 14770309, 14770310 Closed in the default model.

636. MAR05581
   citrulline [cytosol] + lysine [extracellular] <-> citrulline [extracellular] + lysine [cytosol]
   Genes: SLC7A6 or SLC7A5
   Evidence: PMID 14770309, 14770310

637. MAR05586
   citrulline [cytosol] + histidine [extracellular] <-> citrulline [extracellular] + histidine [cytosol]
   Genes: SLC7A6 or SLC7A5
   Evidence: PMID 14770309, 14770310

638. MAR05971
   citrulline [extracellular] + glycine [cytosol] -> citrulline [cytosol] + glycine [extracellular]
   Genes: SLC7A9 and SLC7A6 and SLC3A1
   Evidence: PMID 14770309, 14770310

639. MAR05831
   citrulline [cytosol] + glycine [extracellular] + Na+ [extracellular] -> citrulline [extracellular] + glycine [cytosol] + Na+ [cytosol]
   Genes: SLC7A6
   Evidence: PMID 14770309, 14770310

640. MAR05973
   citrulline [extracellular] + glutamine [cytosol] -> citrulline [cytosol] + glutamine [extracellular]
   Genes: SLC7A9 and SLC7A6 and SLC3A1
   Evidence: PMID 14770309, 14770310

641. MAR05841
   citrulline [cytosol] + glutamine [extracellular] + Na+ [extracellular] -> citrulline [extracellular] + glutamine [cytosol] + Na+ [cytosol]
   Genes: SLC7A6
   Evidence: PMID 14770309, 14770310

642. MAR05974
   citrulline [extracellular] + serine [cytosol] -> citrulline [cytosol] + serine [extracellular]
   Genes: SLC7A9 and SLC7A6 and SLC3A1
   Evidence: PMID 14770309, 14770310

643. MAR05846
   citrulline [cytosol] + Na+ [extracellular] + serine [extracellular] -> citrulline [extracellular] + Na+ [cytosol] + serine [cytosol]
   Genes: SLC7A6
   Evidence: PMID 14770309, 14770310

644. MAR05975
   citrulline [extracellular] + methionine [cytosol] -> citrulline [cytosol] + methionine [extracellular]
   Genes: SLC7A9 and SLC7A6 and SLC3A1
   Evidence: PMID 14770309, 14770310

645. MAR05851
   citrulline [cytosol] + methionine [extracellular] + Na+ [extracellular] -> citrulline [extracellular] + methionine [cytosol] + Na+ [cytosol]
   Genes: SLC7A6
   Evidence: PMID 14770309, 14770310

646. MAR05976
   citrulline [extracellular] + tryptophan [cytosol] -> citrulline [cytosol] + tryptophan [extracellular]
   Genes: SLC7A9 and SLC7A6 and SLC3A1
   Evidence: PMID 14770309, 14770310

647. MAR05856
   citrulline [cytosol] + Na+ [extracellular] + tryptophan [extracellular] -> citrulline [extracellular] + Na+ [cytosol] + tryptophan [cytosol]
   Genes: SLC7A6
   Evidence: PMID 14770309, 14770310

648. MAR05977
   citrulline [extracellular] + phenylalanine [cytosol] -> citrulline [cytosol] + phenylalanine [extracellular]
   Genes: SLC7A9 and SLC7A6 and SLC3A1
   Evidence: PMID 14770309, 14770310

649. MAR05861
   citrulline [cytosol] + Na+ [extracellular] + phenylalanine [extracellular] -> citrulline [extracellular] + Na+ [cytosol] + phenylalanine [cytosol]
   Genes: SLC7A6
   Evidence: PMID 14770309, 14770310

650. MAR05978
   citrulline [extracellular] + tyrosine [cytosol] -> citrulline [cytosol] + tyrosine [extracellular]
   Genes: SLC7A9 and SLC7A6 and SLC3A1
   Evidence: PMID 14770309, 14770310

651. MAR05866
   citrulline [cytosol] + Na+ [extracellular] + tyrosine [extracellular] -> citrulline [extracellular] + Na+ [cytosol] + tyrosine [cytosol]
   Genes: SLC7A6
   Evidence: PMID 14770309, 14770310

652. MAR05979
   citrulline [extracellular] + cysteine [cytosol] -> citrulline [cytosol] + cysteine [extracellular]
   Genes: SLC7A9 and SLC7A6 and SLC3A1
   Evidence: PMID 14770309, 14770310

653. MAR05871
   citrulline [cytosol] + cysteine [extracellular] + Na+ [extracellular] -> citrulline [extracellular] + cysteine [cytosol] + Na+ [cytosol]
   Genes: SLC7A6
   Evidence: PMID 14770309, 14770310

654. MAR05980
   citrulline [extracellular] + leucine [cytosol] -> citrulline [cytosol] + leucine [extracellular]
   Genes: SLC7A9 and SLC7A6 and SLC3A1
   Evidence: PMID 14770309, 14770310

655. MAR05876
   citrulline [cytosol] + leucine [extracellular] + Na+ [extracellular] -> citrulline [extracellular] + leucine [cytosol] + Na+ [cytosol]
   Genes: SLC7A6
   Evidence: PMID 14770309, 14770310

656. MAR05981
   citrulline [extracellular] + proline [cytosol] -> citrulline [cytosol] + proline [extracellular]
   Genes: SLC7A9 and SLC7A6 and SLC3A1
   Evidence: PMID 14770309, 14770310

657. MAR05881
   citrulline [cytosol] + Na+ [extracellular] + proline [extracellular] -> citrulline [extracellular] + Na+ [cytosol] + proline [cytosol]
   Genes: SLC7A6
   Evidence: PMID 14770309, 14770310

658. MAR05983
   citrulline [extracellular] + valine [cytosol] -> citrulline [cytosol] + valine [extracellular]
   Genes: SLC7A9 and SLC7A6 and SLC3A1
   Evidence: PMID 14770309, 14770310

659. MAR05891
   citrulline [cytosol] + Na+ [extracellular] + valine [extracellular] -> citrulline [extracellular] + Na+ [cytosol] + valine [cytosol]
   Genes: SLC7A6
   Evidence: PMID 14770309, 14770310

660. MAR05984
   citrulline [extracellular] + threonine [cytosol] -> citrulline [cytosol] + threonine [extracellular]
   Genes: SLC7A9 and SLC7A6 and SLC3A1
   Evidence: PMID 14770309, 14770310

661. MAR05896
   citrulline [cytosol] + Na+ [extracellular] + threonine [extracellular] -> citrulline [extracellular] + Na+ [cytosol] + threonine [cytosol]
   Genes: SLC7A6
   Evidence: PMID 14770309, 14770310

662. MAR05985
   citrulline [extracellular] + homoserine [cytosol] -> citrulline [cytosol] + homoserine [extracellular]
   Genes: SLC7A9 and SLC7A6 and SLC3A1
   Evidence: PMID 14770309, 14770310

663. MAR05901
   citrulline [cytosol] + homoserine [extracellular] + Na+ [extracellular] -> citrulline [extracellular] + homoserine [cytosol] + Na+ [cytosol]
   Genes: SLC7A6
   Evidence: PMID 14770309, 14770310

664. MAR05986
   citrulline [extracellular] + isoleucine [cytosol] -> citrulline [cytosol] + isoleucine [extracellular]
   Genes: SLC7A9 and SLC7A6 and SLC3A1
   Evidence: PMID 14770309, 14770310

665. MAR05906
   citrulline [cytosol] + isoleucine [extracellular] + Na+ [extracellular] -> citrulline [extracellular] + isoleucine [cytosol] + Na+ [cytosol]
   Genes: SLC7A6
   Evidence: PMID 14770309, 14770310

666. MAR05092
   isoleucine [cytosol] -> isoleucine [extracellular]
   Genes: (SLC7A8 and SLC3A2) or SLC7A2 or SLC7A5 or SLC36A1 or SLC7A1 or SLC43A1 or SLC7A7 or SLC7A3 or SLC43A2
   Evidence: PMID 12930836, 16288981, 911815, 10049700, 10574970, 11389679, 11557028, 11564694, 12824232, 14574404 Closed in the default model.

667. MAR05316
   isoleucine [extracellular] + Na+ [extracellular] -> isoleucine [cytosol] + Na+ [cytosol]
   Genes: SLC6A15 or SLC6A19 or SLC6A14
   Evidence: PMID 12930836, 17322374 Closed in the default model.

668. MAR05472
   glycine [cytosol] + isoleucine [extracellular] <-> glycine [extracellular] + isoleucine [cytosol]
   Genes: SLC7A5
   Evidence: PMID 14770309, 14770310

669. MAR05320
   glycine [extracellular] + Na+ [extracellular] -> glycine [cytosol] + Na+ [cytosol]
   Genes: SLC38A1 or SLC38A2 or SLC38A4 or SLC6A19 or SLC6A14
   Evidence: PMID 12845534, 10823827, 11452978, 15632147 Closed in the default model.

670. MAR05460
   glycine [cytosol] + serine [extracellular] -> glycine [extracellular] + serine [cytosol]
   Genes: SLC7A5 or SLC7A10 or SLC3A2
   Evidence: PMID 14770309, 14770310 Closed in the default model.

671. MAR05462
   glycine [cytosol] + tryptophan [extracellular] <-> glycine [extracellular] + tryptophan [cytosol]
   Genes: SLC7A5
   Evidence: PMID 14770309, 14770310

672. MAR05463
   glycine [cytosol] + phenylalanine [extracellular] <-> glycine [extracellular] + phenylalanine [cytosol]
   Genes: SLC7A5
   Evidence: PMID 14770309, 14770310

673. MAR05464
   glycine [cytosol] + tyrosine [extracellular] <-> glycine [extracellular] + tyrosine [cytosol]
   Genes: SLC7A5
   Evidence: PMID 14770309, 14770310